genome-scale metabolic model for Pseudomonas aeruginosa PAO1 (medeirosfilho1/Integration-paeruginosa): Secreted phospholipase
Organism: Pseudomonas aeruginosa PAO1
28 reactions and 5 genes.

1. Phospholipase D (phosphatidylcholine, n-C18:0) (external space) (rxn99032)
   H2O + 1,2-Dioctadecanoyl-sn-glycero-3-phosphocholine -> Choline + 1,2-dioctadecanoyl-sn-glycerol 3-phosphate  (extracellular)
   Genes: pldA
   Note: PROTEIN_ASSOCIATION: PldA
PROTEIN_CLASS: null
SOURCE: Curation
DGR: null
DGR_ERROR: null
KEGG: null
METACYC: null
BIGG: null
IMO1056: null
KEGG_PATHWAY: null
METACYC_PATHWAY: null
MODELSEED_PATHWAY: null
REFERENCES: null

2. Phospholipase D (phosphatidylethanolamine, n-C18:0) (external space) (rxn99033)
   H2O + phosphatidylethanolamine dioctadecanoyl -> Aminoethanol + 1,2-dioctadecanoyl-sn-glycerol 3-phosphate  (extracellular)
   Genes: PA5089
   Note: PROTEIN_ASSOCIATION: PldB
PROTEIN_CLASS: null
SOURCE: Curation
DGR: null
DGR_ERROR: null
KEGG: null
METACYC: null
BIGG: null
IMO1056: null
KEGG_PATHWAY: null
METACYC_PATHWAY: null
MODELSEED_PATHWAY: null
REFERENCES: null

3. Phospholipase C (phosphatidylcholine, n-C18:0) (external space) (rxn99034)
   H2O + 1,2-Dioctadecanoyl-sn-glycero-3-phosphocholine -> Phosphocholine + 1,2-Diacyl-sn-glycerol dioctadecanoyl  (extracellular)
   Genes: (plcB) or (plcH) or (plcN)
   Note: PROTEIN_ASSOCIATION: PlcB or PlcH or PlcN
PROTEIN_CLASS: null
SOURCE: Curation
DGR: null
DGR_ERROR: null
KEGG: null
METACYC: null
BIGG: null
IMO1056: null
KEGG_PATHWAY: null
METACYC_PATHWAY: null
MODELSEED_PATHWAY: null
REFERENCES: null

4. Phospholipase C (phosphatidylethanolamine, n-C18:0) (external space) (rxn99035)
   H2O + phosphatidylethanolamine dioctadecanoyl -> Phosphoethanolamine + 1,2-Diacyl-sn-glycerol dioctadecanoyl  (extracellular)
   Genes: plcB
   Note: PROTEIN_ASSOCIATION: PlcB
PROTEIN_CLASS: null
SOURCE: Curation
DGR: null
DGR_ERROR: null
KEGG: null
METACYC: null
BIGG: null
IMO1056: null
KEGG_PATHWAY: null
METACYC_PATHWAY: null
MODELSEED_PATHWAY: null
REFERENCES: null

5. Phospholipase D (phosphatidylcholine, n-C12:0) (external space) (rxn99062)
   H2O + 1,2-Didodecanoyl-sn-glycero-3-phosphocholine -> Choline + 1,2-didodecanoyl-sn-glycerol 3-phosphate  (extracellular)
   Genes: pldA
   Note: PROTEIN_ASSOCIATION: PldA
PROTEIN_CLASS: null
SOURCE: Curation
DGR: null
DGR_ERROR: null
KEGG: null
METACYC: null
BIGG: null
IMO1056: null
KEGG_PATHWAY: null
METACYC_PATHWAY: null
MODELSEED_PATHWAY: null
REFERENCES: null

6. Phospholipase D (phosphatidylethanolamine, n-C12:0) (external space) (rxn99063)
   H2O + phosphatidylethanolamine didodecanoyl -> Aminoethanol + 1,2-didodecanoyl-sn-glycerol 3-phosphate  (extracellular)
   Genes: PA5089
   Note: PROTEIN_ASSOCIATION: PldB
PROTEIN_CLASS: null
SOURCE: Curation
DGR: null
DGR_ERROR: null
KEGG: null
METACYC: null
BIGG: null
IMO1056: null
KEGG_PATHWAY: null
METACYC_PATHWAY: null
MODELSEED_PATHWAY: null
REFERENCES: null

7. Phospholipase C (phosphatidylcholine, n-C12:0) (external space) (rxn99064)
   H2O + 1,2-Didodecanoyl-sn-glycero-3-phosphocholine -> Phosphocholine + 1,2-Diacyl-sn-glycerol didodecanoyl  (extracellular)
   Genes: (plcB) or (plcH) or (plcN)
   Note: PROTEIN_ASSOCIATION: PlcB or PlcH or PlcN
PROTEIN_CLASS: null
SOURCE: Curation
DGR: null
DGR_ERROR: null
KEGG: null
METACYC: null
BIGG: null
IMO1056: null
KEGG_PATHWAY: null
METACYC_PATHWAY: null
MODELSEED_PATHWAY: null
REFERENCES: null

8. Phospholipase C (phosphatidylethanolamine, n-C12:0) (external space) (rxn99065)
   H2O + phosphatidylethanolamine didodecanoyl -> Phosphoethanolamine + 1,2-Diacyl-sn-glycerol didodecanoyl  (extracellular)
   Genes: plcB
   Note: PROTEIN_ASSOCIATION: PlcB
PROTEIN_CLASS: null
SOURCE: Curation
DGR: null
DGR_ERROR: null
KEGG: null
METACYC: null
BIGG: null
IMO1056: null
KEGG_PATHWAY: null
METACYC_PATHWAY: null
MODELSEED_PATHWAY: null
REFERENCES: null

9. Phospholipase D (phosphatidylcholine, n-C14:0) (external space) (rxn99092)
   H2O + 1,2-Ditetradecanoyl-sn-glycero-3-phosphocholine -> Choline + 1,2-ditetradecanoyl-sn-glycerol 3-phosphate  (extracellular)
   Genes: pldA
   Note: PROTEIN_ASSOCIATION: PldA
PROTEIN_CLASS: null
SOURCE: Curation
DGR: null
DGR_ERROR: null
KEGG: null
METACYC: null
BIGG: null
IMO1056: null
KEGG_PATHWAY: null
METACYC_PATHWAY: null
MODELSEED_PATHWAY: null
REFERENCES: null

10. Phospholipase D (phosphatidylethanolamine, n-C14:0) (external space) (rxn99093)
   H2O + phosphatidylethanolamine ditetradecanoyl -> Aminoethanol + 1,2-ditetradecanoyl-sn-glycerol 3-phosphate  (extracellular)
   Genes: PA5089
   Note: PROTEIN_ASSOCIATION: PldB
PROTEIN_CLASS: null
SOURCE: Curation
DGR: null
DGR_ERROR: null
KEGG: null
METACYC: null
BIGG: null
IMO1056: null
KEGG_PATHWAY: null
METACYC_PATHWAY: null
MODELSEED_PATHWAY: null
REFERENCES: null

11. Phospholipase C (phosphatidylcholine, n-C14:0) (external space) (rxn99094)
   H2O + 1,2-Ditetradecanoyl-sn-glycero-3-phosphocholine -> Phosphocholine + 1,2-Diacyl-sn-glycerol ditetradecanoyl  (extracellular)
   Genes: (plcB) or (plcH) or (plcN)
   Note: PROTEIN_ASSOCIATION: PlcB or PlcH or PlcN
PROTEIN_CLASS: null
SOURCE: Curation
DGR: null
DGR_ERROR: null
KEGG: null
METACYC: null
BIGG: null
IMO1056: null
KEGG_PATHWAY: null
METACYC_PATHWAY: null
MODELSEED_PATHWAY: null
REFERENCES: null

12. Phospholipase C (phosphatidylethanolamine, n-C14:0) (external space) (rxn99095)
   H2O + phosphatidylethanolamine ditetradecanoyl -> Phosphoethanolamine + 1,2-Diacyl-sn-glycerol ditetradecanoyl  (extracellular)
   Genes: plcB
   Note: PROTEIN_ASSOCIATION: PlcB
PROTEIN_CLASS: null
SOURCE: Curation
DGR: null
DGR_ERROR: null
KEGG: null
METACYC: null
BIGG: null
IMO1056: null
KEGG_PATHWAY: null
METACYC_PATHWAY: null
MODELSEED_PATHWAY: null
REFERENCES: null

13. Phospholipase D (phosphatidylcholine, n-C16:0) (external space) (rxn99122)
   H2O + 1,2-Dihexadecanoyl-sn-glycero-3-phosphocholine -> Choline + 1,2-dihexadecanoyl-sn-glycerol 3-phosphate  (extracellular)
   Genes: pldA
   Note: PROTEIN_ASSOCIATION: PldA
PROTEIN_CLASS: null
SOURCE: Curation
DGR: null
DGR_ERROR: null
KEGG: null
METACYC: null
BIGG: null
IMO1056: null
KEGG_PATHWAY: null
METACYC_PATHWAY: null
MODELSEED_PATHWAY: null
REFERENCES: null

14. Phospholipase D (phosphatidylethanolamine, n-C16:0) (external space) (rxn99123)
   H2O + phosphatidylethanolamine dihexadecanoyl -> Aminoethanol + 1,2-dihexadecanoyl-sn-glycerol 3-phosphate  (extracellular)
   Genes: PA5089
   Note: PROTEIN_ASSOCIATION: PldB
PROTEIN_CLASS: null
SOURCE: Curation
DGR: null
DGR_ERROR: null
KEGG: null
METACYC: null
BIGG: null
IMO1056: null
KEGG_PATHWAY: null
METACYC_PATHWAY: null
MODELSEED_PATHWAY: null
REFERENCES: null

15. Phospholipase C (phosphatidylcholine, n-C16:0) (external space) (rxn99124)
   H2O + 1,2-Dihexadecanoyl-sn-glycero-3-phosphocholine -> Phosphocholine + 1,2-Diacyl-sn-glycerol dihexadecanoyl  (extracellular)
   Genes: (plcB) or (plcH) or (plcN)
   Note: PROTEIN_ASSOCIATION: PlcB or PlcH or PlcN
PROTEIN_CLASS: null
SOURCE: Curation
DGR: null
DGR_ERROR: null
KEGG: null
METACYC: null
BIGG: null
IMO1056: null
KEGG_PATHWAY: null
METACYC_PATHWAY: null
MODELSEED_PATHWAY: null
REFERENCES: null

16. Phospholipase C (phosphatidylethanolamine, n-C16:0) (external space) (rxn99125)
   H2O + phosphatidylethanolamine dihexadecanoyl -> Phosphoethanolamine + 1,2-Diacyl-sn-glycerol dihexadecanoyl  (extracellular)
   Genes: plcB
   Note: PROTEIN_ASSOCIATION: PlcB
PROTEIN_CLASS: null
SOURCE: Curation
DGR: null
DGR_ERROR: null
KEGG: null
METACYC: null
BIGG: null
IMO1056: null
KEGG_PATHWAY: null
METACYC_PATHWAY: null
MODELSEED_PATHWAY: null
REFERENCES: null

17. Phospholipase D (phosphatidylcholine, n-C14:1) (external space) (rxn99152)
   H2O + 1,2-Ditetradec-7-enoyl-sn-glycero-3-phosphocholine -> Choline + 1,2-ditetradec-7-enoyl-sn-glycerol 3-phosphate  (extracellular)
   Genes: pldA
   Note: PROTEIN_ASSOCIATION: PldA
PROTEIN_CLASS: null
SOURCE: Curation
DGR: null
DGR_ERROR: null
KEGG: null
METACYC: null
BIGG: null
IMO1056: null
KEGG_PATHWAY: null
METACYC_PATHWAY: null
MODELSEED_PATHWAY: null
REFERENCES: null

18. Phospholipase D (phosphatidylethanolamine, n-C14:1) (external space) (rxn99153)
   H2O + phosphatidylethanolamine ditetradec-7-enoyl -> Aminoethanol + 1,2-ditetradec-7-enoyl-sn-glycerol 3-phosphate  (extracellular)
   Genes: PA5089
   Note: PROTEIN_ASSOCIATION: PldB
PROTEIN_CLASS: null
SOURCE: Curation
DGR: null
DGR_ERROR: null
KEGG: null
METACYC: null
BIGG: null
IMO1056: null
KEGG_PATHWAY: null
METACYC_PATHWAY: null
MODELSEED_PATHWAY: null
REFERENCES: null

19. Phospholipase C (phosphatidylcholine, n-C14:1) (external space) (rxn99154)
   H2O + 1,2-Ditetradec-7-enoyl-sn-glycero-3-phosphocholine -> Phosphocholine + 1,2-Diacyl-sn-glycerol ditetradec-7-enoyl  (extracellular)
   Genes: (plcB) or (plcH) or (plcN)
   Note: PROTEIN_ASSOCIATION: PlcB or PlcH or PlcN
PROTEIN_CLASS: null
SOURCE: Curation
DGR: null
DGR_ERROR: null
KEGG: null
METACYC: null
BIGG: null
IMO1056: null
KEGG_PATHWAY: null
METACYC_PATHWAY: null
MODELSEED_PATHWAY: null
REFERENCES: null

20. Phospholipase C (phosphatidylethanolamine, n-C14:1) (external space) (rxn99155)
   H2O + phosphatidylethanolamine ditetradec-7-enoyl -> Phosphoethanolamine + 1,2-Diacyl-sn-glycerol ditetradec-7-enoyl  (extracellular)
   Genes: plcB
   Note: PROTEIN_ASSOCIATION: PlcB
PROTEIN_CLASS: null
SOURCE: Curation
DGR: null
DGR_ERROR: null
KEGG: null
METACYC: null
BIGG: null
IMO1056: null
KEGG_PATHWAY: null
METACYC_PATHWAY: null
MODELSEED_PATHWAY: null
REFERENCES: null

21. Phospholipase D (phosphatidylcholine, n-C16:1) (external space) (rxn99182)
   H2O + 1,2-Dihexadec-9-enoyl-sn-glycero-3-phosphocholine -> Choline + 1,2-dihexadec-9-enoyl-sn-glycerol 3-phosphate  (extracellular)
   Genes: pldA
   Note: PROTEIN_ASSOCIATION: PldA
PROTEIN_CLASS: null
SOURCE: Curation
DGR: null
DGR_ERROR: null
KEGG: null
METACYC: null
BIGG: null
IMO1056: null
KEGG_PATHWAY: null
METACYC_PATHWAY: null
MODELSEED_PATHWAY: null
REFERENCES: null

22. Phospholipase D (phosphatidylethanolamine, n-C16:1) (external space) (rxn99183)
   H2O + phosphatidylethanolamine dihexadec-9enoyl -> Aminoethanol + 1,2-dihexadec-9-enoyl-sn-glycerol 3-phosphate  (extracellular)
   Genes: PA5089
   Note: PROTEIN_ASSOCIATION: PldB
PROTEIN_CLASS: null
SOURCE: Curation
DGR: null
DGR_ERROR: null
KEGG: null
METACYC: null
BIGG: null
IMO1056: null
KEGG_PATHWAY: null
METACYC_PATHWAY: null
MODELSEED_PATHWAY: null
REFERENCES: null

23. Phospholipase C (phosphatidylcholine, n-C16:1) (external space) (rxn99184)
   H2O + 1,2-Dihexadec-9-enoyl-sn-glycero-3-phosphocholine -> Phosphocholine + 1,2-Diacyl-sn-glycerol dihexadec-9-enoyl  (extracellular)
   Genes: (plcB) or (plcH) or (plcN)
   Note: PROTEIN_ASSOCIATION: PlcB or PlcH or PlcN
PROTEIN_CLASS: null
SOURCE: Curation
DGR: null
DGR_ERROR: null
KEGG: null
METACYC: null
BIGG: null
IMO1056: null
KEGG_PATHWAY: null
METACYC_PATHWAY: null
MODELSEED_PATHWAY: null
REFERENCES: null

24. Phospholipase C (phosphatidylethanolamine, n-C16:1) (external space) (rxn99185)
   H2O + phosphatidylethanolamine dihexadec-9enoyl -> Phosphoethanolamine + 1,2-Diacyl-sn-glycerol dihexadec-9-enoyl  (extracellular)
   Genes: plcB
   Note: PROTEIN_ASSOCIATION: PlcB
PROTEIN_CLASS: null
SOURCE: Curation
DGR: null
DGR_ERROR: null
KEGG: null
METACYC: null
BIGG: null
IMO1056: null
KEGG_PATHWAY: null
METACYC_PATHWAY: null
MODELSEED_PATHWAY: null
REFERENCES: null

25. Phospholipase D (phosphatidylcholine, n-C18:1) (external space) (rxn99212)
   H2O + 1,2-Dioctadec-11-enoyl-sn-glycero-3-phosphocholine -> Choline + 1,2-dioctadec-11-enoyl-sn-glycerol 3-phosphate  (extracellular)
   Genes: pldA
   Note: PROTEIN_ASSOCIATION: PldA
PROTEIN_CLASS: null
SOURCE: Curation
DGR: null
DGR_ERROR: null
KEGG: null
METACYC: null
BIGG: null
IMO1056: null
KEGG_PATHWAY: null
METACYC_PATHWAY: null
MODELSEED_PATHWAY: null
REFERENCES: null

26. Phospholipase D (phosphatidylethanolamine, n-C18:1) (external space) (rxn99213)
   H2O + phosphatidylethanolamine dioctadec-11-enoyl -> Aminoethanol + 1,2-dioctadec-11-enoyl-sn-glycerol 3-phosphate  (extracellular)
   Genes: PA5089
   Note: PROTEIN_ASSOCIATION: PldB
PROTEIN_CLASS: null
SOURCE: Curation
DGR: null
DGR_ERROR: null
KEGG: null
METACYC: null
BIGG: null
IMO1056: null
KEGG_PATHWAY: null
METACYC_PATHWAY: null
MODELSEED_PATHWAY: null
REFERENCES: null

27. Phospholipase C (phosphatidylcholine, n-C18:1) (external space) (rxn99214)
   H2O + 1,2-Dioctadec-11-enoyl-sn-glycero-3-phosphocholine -> Phosphocholine + 1,2-Diacyl-sn-glycerol dioctadec-11-enoyl  (extracellular)
   Genes: (plcB) or (plcH) or (plcN)
   Note: PROTEIN_ASSOCIATION: PlcB or PlcH or PlcN
PROTEIN_CLASS: null
SOURCE: Curation
DGR: null
DGR_ERROR: null
KEGG: null
METACYC: null
BIGG: null
IMO1056: null
KEGG_PATHWAY: null
METACYC_PATHWAY: null
MODELSEED_PATHWAY: null
REFERENCES: null

28. Phospholipase C (phosphatidylethanolamine, n-C18:1) (external space) (rxn99215)
   H2O + phosphatidylethanolamine dioctadec-11-enoyl -> Phosphoethanolamine + 1,2-Diacyl-sn-glycerol dioctadec-11-enoyl  (extracellular)
   Genes: plcB
   Note: PROTEIN_ASSOCIATION: PlcB
PROTEIN_CLASS: null
SOURCE: Curation
DGR: null
DGR_ERROR: null
KEGG: null
METACYC: null
BIGG: null
IMO1056: null
KEGG_PATHWAY: null
METACYC_PATHWAY: null
MODELSEED_PATHWAY: null
REFERENCES: null

Genes: pldA, PA5089, plcB, plcH, plcN